1260223.3 (emmamglass/PATHGENN): genome-scale metabolic model of Chlamydia trachomatis IU888
File 1260223.3.sbml in the GitHub repository emmamglass/PATHGENN.

The model has 523 reactions, 606 metabolites and 265 genes. Metabolites by compartment: cytosol 577, extracellular 29.
The model file names no subsystems; reactions are grouped by the subsystem or pathway that their identifiers have in BiGG, VMH, KEGG or MetaCyc, so a group may be only a fragment of its pathway.

Subsystems (reactions, genes):
- Exchange and demand reactions: 63, 0
- Purine metabolism: 48, 26
- Fatty acid biosynthesis: 38, 9
- Pyrimidine metabolism: 37, 20
- Reactions with no subsystem: 29, 35
- Transport: 24, 0
- Glycolysis / Gluconeogenesis: 18, 15
- Porphyrin and chlorophyll metabolism: 14, 14
- Phenylalanine, tyrosine and tryptophan biosynthesis: 13, 12
- Lipopolysaccharide biosynthesis: 11, 11
- Terpenoid backbone biosynthesis: 10, 8
- One carbon pool by folate: 10, 5
- Ubiquinone and other terpenoid-quinone biosynthesis: 10, 6
- Folate biosynthesis: 9, 5
- Pentose phosphate pathway: 9, 9
- Riboflavin metabolism: 9, 7
- Glycerophospholipid metabolism: 8, 14
- Citrate cycle (TCA cycle): 7, 12
- Glycine, serine and threonine metabolism: 7, 10
- Amino sugar and nucleotide sugar metabolism: 7, 6
- Nicotinate and nicotinamide metabolism: 7, 4
- Cysteine and methionine metabolism: 6, 4
- Fructose and mannose metabolism: 6, 7
- Valine, leucine and isoleucine degradation: 6, 3
- Lysine biosynthesis: 6, 6
- Fatty acid elongation: 6, 1
- Peptidoglycan biosynthesis: 5, 4
- Phenylalanine metabolism: 4, 4
- Aminobenzoate degradation: 4, 6
- Arginine and proline metabolism: 4, 5
- Selenocompound metabolism: 4, 7
- Alanine, aspartate and glutamate metabolism: 4, 3
- Thiamine metabolism: 4, 3
- Chlorocyclohexane and chlorobenzene degradation: 4, 1
- Galactose metabolism: 4, 1
- Starch and sucrose metabolism: 3, 4
- Biotin metabolism: 3, 3
- Lipoic acid metabolism: 3, 3
- Methane metabolism: 3, 3
- Pyruvate metabolism: 3, 4
- Monoterpenoid biosynthesis: 3, 1
- Pantothenate and CoA biosynthesis: 3, 3
- Chloroalkane and chloroalkene degradation: 3, 1
- Tryptophan metabolism: 2, 4
- Glutathione metabolism: 2, 2
- D-Glutamine and D-glutamate metabolism: 2, 2
- Toluene degradation: 2, 1
- Carbon fixation in photosynthetic organisms: 2, 2
- Phenylpropanoid biosynthesis: 2, 1
- Drug metabolism - other enzymes: 2, 2
- Sulfur metabolism: 2, 2
- Aminoacyl-tRNA biosynthesis: 2, 3
- Vitamin B6 metabolism: 2, 1
- C5-Branched dibasic acid metabolism: 1, 2
- Styrene degradation: 1, 2
- Biosynthesis of unsaturated fatty acids: 1, 1
- Sphingolipid metabolism: 1, 1
- Steroid hormone biosynthesis: 1, 1
- Ether lipid metabolism: 1, 2
- molybdenum cofactor biosynthesis: 1, 1
- Limonene and pinene degradation: 1, 1
- Glyoxylate and dicarboxylate metabolism: 1, 2
- Valine, leucine and isoleucine biosynthesis: 1, 1
- Pentose and glucuronate interconversions: 1, 1
- superpathway of (Kdo)2-lipid A biosynthesis: 1, 1
- Benzoate degradation: 1, 1
- Fatty Acid Degradation: 1, 1
- superpathway of cytosolic glycolysis (plants), pyruvate dehydrogenase and TCA cycle: 1, 4
- pyruvate fermentation to acetate and lactate I: 1, 4
- Histidine metabolism: 1, 1
- cyanate degradation: 1, 1
- glycerol degradation V: 1, 1
- Biosynthesis of ansamycins: 1, 1
- Kdo transfer to lipid IVA III (Chlamydia): 1, 1
- Glycerolipid metabolism: 1, 1
- C4 photosynthetic carbon assimilation cycle, NAD-ME type: 1, 0
- iron reduction and absorption: 1, 0

Biomass reaction Biomass Reaction: 0.4 Protein biosynthesis + 0.15 RNA transcription + 0.05 DNA replication + 0.05 Lipid + 0.2 Cofactor Pool + 20 H2O + 20 ATP => Biomass + 20 ADP + 20 Phosphate